Tryptophan metabolism in Acinetobacter baumannii NIPH 60
Subsystem of AGORA2 Acinetobacter baumannii NIPH 60, a genome-scale metabolic model of Acinetobacter baumannii NIPH 60, version 2.01. It holds 11 reactions and 21 genes.

reaction | equation | compartment | EC | gene rule | PMID
Acetyl Coenzyme A C-Acetyltransferase | 2 Acetyl-CoA <-> Acetoacetyl-CoA + Coenzyme A | cytosol | 2.3.1.9 | (F961_RS11900 or F961_RS13555 or F961_RS05470 or F961_RS05425 or F961_RS20935) or (F961_RS13555 or F961_RS05470 or F961_RS12995 or F961_RS20935 or F961_RS15365 or F961_RS11900 or F961_RS05425 or F961_RS12805) | -
anthranilate synthase | chorismate + L-glutamine -> anthranilate + L-glutamate + proton + Pyruvate | cytosol | 4.1.3.27 | 1217647.3.2822_1.peg or 1217647.3.591_2.peg | -
anthranilate phosphoribosyltransferase | anthranilate + 5-Phospho-alpha-D-ribose 1-diphosphate -> Diphosphate + N-(5-Phospho-D-ribosyl)anthranilate | cytosol | 2.4.2.18 | 1217647.3.588_5.peg | -
phosphoribosylanthranilate isomerase | N-(5-Phospho-D-ribosyl)anthranilate <-> 1-(2-Carboxyphenylamino)-1-deoxy-D-ribulose 5-phosphate | cytosol | 5.3.1.24 | 1217647.3.104_6.peg | -
indole-3-glycerol-phosphate synthase | 1-(2-Carboxyphenylamino)-1-deoxy-D-ribulose 5-phosphate + proton -> C-(3-Indolyl)-glycerol 3-phosphate + Carbon dioxide + Water | cytosol | 4.1.1.48 | 1217647.3.587_9.peg | -
tryptophan synthase (indoleglycerol phosphate) | C-(3-Indolyl)-glycerol 3-phosphate + L-serine -> Glyceraldehyde 3-phosphate + Water + L-tryptophan | cytosol | 4.2.1.20 | 1217647.3.105_11.peg or 1217647.3.111_10.peg | -
(1S,2R)-1-C-(indol-3-yl)glycerol 3-phosphate | C-(3-Indolyl)-glycerol 3-phosphate <-> Glyceraldehyde 3-phosphate + Indole | cytosol | 4.2.1.20 | F961_RS05345 and F961_RS05320 | -
tryptophan synthase (indole) | Indole + L-serine -> Water + L-tryptophan | cytosol | 4.2.1.122, 4.2.1.20 | F961_RS05345 and F961_RS05320 | -
anthranilate synthase 2 | chorismate + Ammonium -> anthranilate + Water + proton + Pyruvate | cytosol | 4.1.3.27 | F961_RS10265 and F961_RS21085 | -
N-Formyl-L-Kynurenine Amidohydrolase | N-formyl-L-kynurenine + Water -> L-kynurenine + Formate + proton | cytosol | 3.5.1.9 | F961_RS12455 | -
3-Hydroxy-L-Kynurenine Hydrolase | Water + 3-hydroxy-L-kynurenine -> 3-hydroxyanthranilate + L-alanine | cytosol | 3.7.1.3 | F961_RS12450 | -

Genes: F961_RS11900, F961_RS13555, F961_RS05470, F961_RS05425, F961_RS20935, F961_RS12995, F961_RS15365, F961_RS12805, 1217647.3.588_5.peg, 1217647.3.2822_1.peg, 1217647.3.591_2.peg, F961_RS10265, F961_RS21085, F961_RS12455, F961_RS12450, 1217647.3.587_9.peg, 1217647.3.104_6.peg, 1217647.3.105_11.peg, 1217647.3.111_10.peg, F961_RS05345, F961_RS05320